AGORA2 Campylobacter jejuni subsp jejuni 55037: Inositol phosphate metabolism
Organism: Campylobacter jejuni subsp jejuni 55037
5 reactions and 7 genes.

reaction | equation | compartment | EC | gene rule | PMID
HMR_6549: 1-Phosphatidyl-1D-Myo-Inositol-3, 4-Bisphosphate 4-Phosphohydrolase | Water + 1-phosphatidyl-1D-myo-inositol 3,4-bisphosphate(5-) → 1-phosphatidyl-1D-myo-inositol 3-phosphate(3-) + hydrogenphosphate | cytosol | 3.1.3.66 | CJE12_RS05825 | -
MI145PK: Inositol-1, 4, 5-Trisphosphate 3-Kinase | ATP + 1D-myo-inositol 1,4,5-trisphosphate(6-) → ADP + proton + 1D-myo-inositol 1,3,4,5-tetrakisphosphate(8-) | cytosol | - | CJE12_RS00935 or WP_002865989.1 | -
MI34PP: Inositol-3, 4-Bisphosphate 4-Phosphatase | Water + 1D-myo-Inositol 3,4-bisphosphate → 1D-myo-inositol 3-phosphate(2-) + hydrogenphosphate | cytosol | 3.1.3.66 | CJE12_RS05825 | -
MINOHPPH: myo-Inositol-hexakisphosphate 6-phosphohydrolase | Water + myo-inositol hexakisphosphate(12-) ⇌ myo-inositol 1,3,4,5,6-pentakisphosphate(10-) + hydrogenphosphate | cytosol | - | CJE12_RS01025 or CJE12_RS01695 or CJE12_RS03520 | -
PMIPPT: ATP:1-phosphatidyl-1D-myo-inositol-4-phosphate 5-phosphotransferase | ATP + 1-phosphatidyl-1D-myo-inositol 4-phosphate(3-) ⇌ ADP + proton + phosphatidylinositol 4,5-bisphosphate | cytosol | - | WP_002877516.1 | -